One subsystem of AGORA2 Pantoea agglomerans 299R, a genome-scale metabolic model of Pantoea agglomerans 299R, version 2.01: 13 reactions and 15 genes.
Reactions are grouped by the subsystem they have in other AGORA2 strains.

- 5-amino-1-(5-phospho-D-ribosyl)imidazole-4-carboxylate + H+ => 5-amino-1-(5-phospho-D-ribosyl)imidazole + CO2 in the cytoplasm. 5aizc decarboxylase (EC 4.1.1.21), encoded by (F385_RS03565 and F385_RS03560) or F385_RS03560 or F385_RS03565.
- Adenosine + H2O + H+ => Inosine + Ammonium in the cytoplasm. Adenosine Deaminase (EC 3.5.4.4), encoded by F385_RS15335.
- Inosine + phosphate <=> Hypoxanthine + alpha-D-Ribose 1-phosphate in the cytoplasm. Purine-Nucleoside Phosphorylase (Inosine) (EC 2.4.2.1, 2.4.2.15), encoded by F385_RS01435.
- Deoxyinosine + phosphate <=> 2-Deoxy-D-ribose 1-phosphate + Hypoxanthine in the cytoplasm. Purine-Nucleoside Phosphorylase (Deoxyinosine) (EC 2.4.2.1, 2.4.2.4), encoded by F385_RS01435.
- 2-deoxyadenosine + phosphate <=> 2-Deoxy-D-ribose 1-phosphate + Adenine in the cytoplasm. Purine-Nucleoside Phosphorylase (Deoxyadenosine) (EC 2.4.2.1), encoded by F385_RS01435.
- Deoxyguanosine + phosphate <=> 2-Deoxy-D-ribose 1-phosphate + Guanine in the cytoplasm. Purine-Nucleoside Phosphorylase (Deoxyguanosine) (EC 2.4.2.1, 2.4.2.4), encoded by F385_RS01435.
- Guanine + H2O + H+ => Ammonium + Xanthine in the cytoplasm. Guanine Deaminase (EC 3.5.4.3), encoded by F385_RS05380 or F385_RS15895.
- Diphosphate + Xanthosine 5-phosphate <=> 5-Phospho-alpha-D-ribose 1-diphosphate + Xanthine in the cytoplasm. Xanthine phosphoribosyltransferase, reversible (EC 2.4.2.22, 2.4.2.8), encoded by F385_RS18735 or F385_RS08990.
- H2O + NAD+ + Xanthine => H+ + NADH + Urate in the cytoplasm. Xanthine:NAD+ Oxidoreductase (EC 1.17.1.4), encoded by F385_RS00255 or (F385_RS15890 and F385_RS15890 and F385_RS15885).
- H2O + O2 + Urate => 5-Hydroxyisourate + Hydrogen peroxide in the cytoplasm. urate[c]:oxygen oxidoreductase (EC 1.7.3.3), encoded by F385_RS12840.
- Guanosine + phosphate <=> Guanine + alpha-D-Ribose 1-phosphate in the cytoplasm. Purine-Nucleoside Phosphorylase (Guanosine) (EC 2.4.2.1, 2.4.2.15), encoded by F385_RS01435.
- Adenosine + H2O => Adenine + D-ribose in the cytoplasm. adenosine hydrolase (EC 3.2.2.8), encoded by F385_RS08135 or F385_RS11495.
- H2O + IMP => Inosine + phosphate in the cytoplasm. 5-Nucleotidase (IMP) (EC 3.1.3.5, 3.1.3.99), encoded by F385_RS03490.

Genes: F385_RS03565, F385_RS03560, F385_RS15335, F385_RS08135, F385_RS11495, F385_RS05380, F385_RS15895, F385_RS03490, F385_RS01435, F385_RS12840, F385_RS18735, F385_RS08990, F385_RS00255, F385_RS15890, F385_RS15885

Subsystem: Purine catabolism